azospira_genomic (mishakula-group/community_sampling): Transport (part 7 of 17)
Organism: an organism or community that the file does not name
1917 reactions and 1067 genes.
The model file names no subsystems; reactions are grouped by the subsystem or pathway that their identifiers have in BiGG, VMH, KEGG or MetaCyc, so a group may be only a fragment of its pathway.

reaction | equation | compartment | EC | gene rule | PMID
capsulatus_G5SADs_GAPFILLING_capsulatus_c: G5SADs GAPFILLING c | L-glutamic 5-semialdehyde zwitterion [capsulatus_c] + 0.01 capsulatus_G5SADs_GAPFILLING_capsulatus_c upper bound [fraction_reaction] <-> (S)-1-pyrroline-5arboxylate [capsulatus_c] + 0.01 capsulatus_G5SADs_GAPFILLING_capsulatus_c lower bound [fraction_reaction] + H2O [capsulatus_c] + H(+) [capsulatus_c] | several | - | - | -
capsulatus_P5CR_capsulatus_c: Pyrroline-5-carboxylate reductase | 0.01 capsulatus_P5CR_capsulatus_c upper bound [fraction_reaction] + (S)-1-pyrroline-5arboxylate [capsulatus_c] + 2 H(+) [capsulatus_c] + NADPH [capsulatus_c] -> NADP(+) [capsulatus_c] + L-proline [capsulatus_c] | several | - | capsulatus_MCA1535 | -
capsulatus_GND_capsulatus_c: Phosphogluconate dehydrogenase | 0.01 capsulatus_GND_capsulatus_c upper bound [fraction_reaction] + 6-phosphonatooxy-D-gluconate [capsulatus_c] + NADP(+) [capsulatus_c] -> CO(2) [capsulatus_c] + NADPH [capsulatus_c] + D-ribulose 5-phosphate(2-) [capsulatus_c] | several | - | capsulatus_MCA1950 | -
capsulatus_A5PISO_capsulatus_c: Arabinose-5-phosphate isomerase | 0.01 capsulatus_A5PISO_capsulatus_c upper bound [fraction_reaction] + D-ribulose 5-phosphate(2-) [capsulatus_c] <-> D-arabinose 5-phosphate [capsulatus_c] + 0.01 capsulatus_A5PISO_capsulatus_c lower bound [fraction_reaction] | several | - | capsulatus_MCA0746 | -
capsulatus_KDOPS_capsulatus_c: 3-deoxy -D-manno-octulosonic -acid 8-phosphate synthase | 0.01 capsulatus_KDOPS_capsulatus_c upper bound [fraction_reaction] + D-arabinose 5-phosphate [capsulatus_c] + H2O [capsulatus_c] + phosphoenolpyruvate [capsulatus_c] -> 8-phosphonato-3-deoxy-D-manno-oct-2-ulosonate(3-) [capsulatus_c] + phosphate [capsulatus_c] | several | - | capsulatus_MCA2514 | -
capsulatus_KDOPP_capsulatus_c: 3-deoxy-manno-octulosonate-8-phosphatase | 8-phosphonato-3-deoxy-D-manno-oct-2-ulosonate(3-) [capsulatus_c] + 0.01 capsulatus_KDOPP_capsulatus_c upper bound [fraction_reaction] + H2O [capsulatus_c] -> 3-deoxy-D-manno-octulosonate [capsulatus_c] + phosphate [capsulatus_c] | several | - | capsulatus_MCA0745 | -
capsulatus_KDOCT_capsulatus_c: KDOCT | 3-deoxy-D-manno-octulosonate [capsulatus_c] + 0.01 capsulatus_KDOCT_capsulatus_c upper bound [fraction_reaction] + CTP(3-) [capsulatus_c] -> CMP-3-deoxy-D-manno-octulosonate [capsulatus_c] + diphosphate(3-) [capsulatus_c] | several | - | capsulatus_MCA0635 | -
capsulatus_MOAT_capsulatus_c: 3-deoxy-D-manno-octulosonic acid transferase | lipid IVA(4-) [capsulatus_c] + 0.01 capsulatus_MOAT_capsulatus_c upper bound [fraction_reaction] + CMP-3-deoxy-D-manno-octulosonate [capsulatus_c] -> (KDO)-lipid IVA [capsulatus_c] + CMP [capsulatus_c] + H(+) [capsulatus_c] | several | - | capsulatus_MCA2034 | -
capsulatus_MOAT2_capsulatus_c: 3-deoxy-D-manno-octulosonic acid transferase | 0.01 capsulatus_MOAT2_capsulatus_c upper bound [fraction_reaction] + CMP-3-deoxy-D-manno-octulosonate [capsulatus_c] + (KDO)-lipid IVA [capsulatus_c] -> CMP [capsulatus_c] + H(+) [capsulatus_c] + (KDO)2-lipid IVA [capsulatus_c] | several | - | capsulatus_MCA2034 | -
capsulatus_EDTXS1_GAPFILLING_capsulatus_c: Endotoxin Synthesis (lauroyl transferase) | (KDO)2-lipid IVA [capsulatus_c] + 0.01 capsulatus_EDTXS1_GAPFILLING_capsulatus_c upper bound [fraction_reaction] + a dodecanoyl-[acp] [capsulatus_c] -> KDO(2)-lipid IV(A) with laurate [capsulatus_c] + holo-[acylarrier protein] [capsulatus_c] | several | - | - | -
capsulatus_EDTXS2_GAPFILLING_capsulatus_c: Endotoxin Synthesis (myristoyl transferase) | 0.01 capsulatus_EDTXS2_GAPFILLING_capsulatus_c upper bound [fraction_reaction] + KDO(2)-lipid IV(A) with laurate [capsulatus_c] + myristoyl-[acylarrier protein] [capsulatus_c] -> KDO(2)-lipid (A) [capsulatus_c] + holo-[acylarrier protein] [capsulatus_c] | several | - | - | -
capsulatus_HEPT1_GAPFILLING_capsulatus_c: Heptosyltransferase I (LPS core synthesis) | 0.01 capsulatus_HEPT1_GAPFILLING_capsulatus_c upper bound [fraction_reaction] + ADP-L-glycero-D-manno-heptose [capsulatus_c] + KDO(2)-lipid (A) [capsulatus_c] -> Heptosyl-kdo2-lipidA [capsulatus_c] + ADP [capsulatus_c] + H(+) [capsulatus_c] | several | - | - | -
capsulatus_HEPT2_GAPFILLING_capsulatus_c: Heptosyltransferase II (LPS core synthesis) | 0.01 capsulatus_HEPT2_GAPFILLING_capsulatus_c upper bound [fraction_reaction] + ADP-L-glycero-D-manno-heptose [capsulatus_c] + Heptosyl-kdo2-lipidA [capsulatus_c] -> ADP [capsulatus_c] + H(+) [capsulatus_c] + Heptosyl-heptosyl-kdo2-lipidA [capsulatus_c] | several | - | - | -
capsulatus_HEPK1_GAPFILLING_capsulatus_c: LPS heptose kinase I (LPS core synthesis) | Heptosyl-heptosyl-kdo2-lipidA [capsulatus_c] + 0.01 capsulatus_HEPK1_GAPFILLING_capsulatus_c upper bound [fraction_reaction] + ATP [capsulatus_c] -> Phospho-heptosyl-heptosyl-kdo2-lipidA [capsulatus_c] + ADP [capsulatus_c] + H(+) [capsulatus_c] | several | - | - | -
capsulatus_HEPT3_GAPFILLING_capsulatus_c: Heptosyltransferase III (LPS core synthesis) | 0.01 capsulatus_HEPT3_GAPFILLING_capsulatus_c upper bound [fraction_reaction] + ADP-L-glycero-D-manno-heptose [capsulatus_c] + Phospho-heptosyl-heptosyl-kdo2-lipidA [capsulatus_c] -> ADP [capsulatus_c] + H(+) [capsulatus_c] + Heptosyl-phospho-heptosyl-heptosyl-kdo2-lipidA [capsulatus_c] | several | - | - | -
capsulatus_HEPK2_GAPFILLING_capsulatus_c: LPS heptose kinase II (LPS core synthesis) | Heptosyl-phospho-heptosyl-heptosyl-kdo2-lipidA [capsulatus_c] + 0.01 capsulatus_HEPK2_GAPFILLING_capsulatus_c upper bound [fraction_reaction] + ATP [capsulatus_c] -> Phospho-heptosyl-phospho-heptosyl-heptosyl-kdo2-lipidA [capsulatus_c] + ADP [capsulatus_c] + H(+) [capsulatus_c] | several | - | - | -
capsulatus_MOAT3C_GAPFILLING_capsulatus_c: 3-deoxy-D-manno-octulosonic acid transferase III (LPS core biosynthesis) | 0.01 capsulatus_MOAT3C_GAPFILLING_capsulatus_c upper bound [fraction_reaction] + CMP-3-deoxy-D-manno-octulosonate [capsulatus_c] + Phospho-heptosyl-phospho-heptosyl-heptosyl-kdo2-lipidA [capsulatus_c] -> Kdo-phospho-heptosyl-phospho-heptosyl-heptosyl-kdo2-lipidA [capsulatus_c] + CMP [capsulatus_c] + H(+) [capsulatus_c] | several | - | - | -
capsulatus_TYRTRS_capsulatus_c: Tyrosyl-tRNA synthetase | L-tyrosyl-tRNA(Tyr) [capsulatus_c] + 0.01 capsulatus_TYRTRS_capsulatus_c upper bound [fraction_reaction] + AMP [capsulatus_c] + diphosphate(3-) [capsulatus_c] <-> tRNA(Tyr) [capsulatus_c] + 0.01 capsulatus_TYRTRS_capsulatus_c lower bound [fraction_reaction] + ATP [capsulatus_c] + L-tyrosine zwitterion [capsulatus_c] | several | - | capsulatus_MCA0749 | -
capsulatus_DB4PS_capsulatus_c: 3,4-Dihydroxy-2-butanone-4-phosphate synthase | 0.01 capsulatus_DB4PS_capsulatus_c upper bound [fraction_reaction] + D-ribulose 5-phosphate(2-) [capsulatus_c] <-> 1-deoxy-L-glycero-tetrulose 4-phosphate [capsulatus_c] + 0.01 capsulatus_DB4PS_capsulatus_c lower bound [fraction_reaction] + formate [capsulatus_c] + H(+) [capsulatus_c] | several | - | capsulatus_MCA1656 | -
capsulatus_RBFSa_capsulatus_c: Riboflavin synthase | 0.01 capsulatus_RBFSa_capsulatus_c upper bound [fraction_reaction] + 5-amino-6-(D-ribitylamino)uracil [capsulatus_c] + 1-deoxy-L-glycero-tetrulose 4-phosphate [capsulatus_c] <-> 6,7-dimethyl-8-(1-D-ribityl)lumazine [capsulatus_c] + 0.01 capsulatus_RBFSa_capsulatus_c lower bound [fraction_reaction] + 2 H2O [capsulatus_c] + phosphate [capsulatus_c] | several | - | capsulatus_MCA1655 | -
capsulatus_RBFSb_capsulatus_c: Riboflavin synthase | 0.01 capsulatus_RBFSb_capsulatus_c upper bound [fraction_reaction] + 2 6,7-dimethyl-8-(1-D-ribityl)lumazine [capsulatus_c] <-> 0.01 capsulatus_RBFSb_capsulatus_c lower bound [fraction_reaction] + 5-amino-6-(D-ribitylamino)uracil [capsulatus_c] + riboflavin [capsulatus_c] | several | - | capsulatus_MCA1657 or capsulatus_MCA1865 | -
capsulatus_RBFK_capsulatus_c: Riboflavin kinase | 0.01 capsulatus_RBFK_capsulatus_c upper bound [fraction_reaction] + ATP [capsulatus_c] + riboflavin [capsulatus_c] -> ADP [capsulatus_c] + flavin mononucleotide [capsulatus_c] + H(+) [capsulatus_c] | several | - | capsulatus_MCA2252 | -
capsulatus_FMNAT_capsulatus_c: FMN adenylyltransferase | 0.01 capsulatus_FMNAT_capsulatus_c upper bound [fraction_reaction] + ATP [capsulatus_c] + flavin mononucleotide [capsulatus_c] + H(+) [capsulatus_c] -> FAD [capsulatus_c] + diphosphate(3-) [capsulatus_c] | several | - | capsulatus_MCA2252 | -
capsulatus_FMNRx2_GAPFILLING_capsulatus_c: FMN reductase (NADPH) - Gapfilling | 0.01 capsulatus_FMNRx2_GAPFILLING_capsulatus_c upper bound [fraction_reaction] + flavin mononucleotide [capsulatus_c] + H(+) [capsulatus_c] + NADPH [capsulatus_c] -> FMNH2 [capsulatus_c] + NADP(+) [capsulatus_c] | several | - | - | -
capsulatus_BLUB_capsulatus_c: 5,6-dimethylbenzimidazole synthase | 0.01 capsulatus_BLUB_capsulatus_c upper bound [fraction_reaction] + FMNH2 [capsulatus_c] + H2O [capsulatus_c] + dioxygen [capsulatus_c] -> 5,6-dimethylbenzimidazole [capsulatus_c] + doxopa [capsulatus_c] + D-erythrose 4-phosphate(2-) [capsulatus_c] + urea [capsulatus_c] | several | - | capsulatus_MCA2289 | -
capsulatus_NNDMBRT_capsulatus_c: Nicotinate-nucleotide dimethylbenzimidazole phosphoribosyltransferase | 0.01 capsulatus_NNDMBRT_capsulatus_c upper bound [fraction_reaction] + 5,6-dimethylbenzimidazole [capsulatus_c] + nicotinate beta-D-ribonucleotide [capsulatus_c] -> alpha-ribazole 5'-phosphate(2-) [capsulatus_c] + H(+) [capsulatus_c] + nicotinate [capsulatus_c] | several | - | capsulatus_MCA0463 | -
capsulatus_RZ5PP_capsulatus_c: Alpha-ribazole 5-phosphate phosphatase | 0.01 capsulatus_RZ5PP_capsulatus_c upper bound [fraction_reaction] + alpha-ribazole 5'-phosphate(2-) [capsulatus_c] + H2O [capsulatus_c] <-> 0.01 capsulatus_RZ5PP_capsulatus_c lower bound [fraction_reaction] + phosphate [capsulatus_c] + alpha-ribazole [capsulatus_c] | several | - | capsulatus_MCA0464 | -
capsulatus_ADOCBLS_capsulatus_c: Adenosylcobalamin 5'-phosphate synthase | alpha-ribazole [capsulatus_c] + 0.01 capsulatus_ADOCBLS_capsulatus_c upper bound [fraction_reaction] + adenosylcobinamide-GDP [capsulatus_c] <-> GMP(3-) [capsulatus_c] + 0.01 capsulatus_ADOCBLS_capsulatus_c lower bound [fraction_reaction] + adenosylcobalamin [capsulatus_c] + H(+) [capsulatus_c] | several | - | capsulatus_MCA0465 | -
capsulatus_DM_gmp_capsulatus_c: Demand needed to allow gmp to leave system | 0.01 capsulatus_DM_gmp_capsulatus_c upper bound [fraction_reaction] + GMP(3-) [capsulatus_c] -> | several | - | - | -
capsulatus_GK1_capsulatus_c: Guanylate kinase (GMP:ATP) | 0.01 capsulatus_GK1_capsulatus_c upper bound [fraction_reaction] + ATP [capsulatus_c] + GMP(3-) [capsulatus_c] -> ADP [capsulatus_c] + GDP(2-) [capsulatus_c] | several | - | capsulatus_MCA2975 | -
capsulatus_MAN1PT2_capsulatus_c: Mannose-1-phosphate guanylyltransferase (GDP) | 0.01 capsulatus_MAN1PT2_capsulatus_c upper bound [fraction_reaction] + GDP-alpha-D-mannose [capsulatus_c] + phosphate [capsulatus_c] <-> 0.01 capsulatus_MAN1PT2_capsulatus_c lower bound [fraction_reaction] + GDP(2-) [capsulatus_c] + H(+) [capsulatus_c] + alpha-D-mannose 1-phosphate(2-) [capsulatus_c] | several | - | capsulatus_MCA2033 | -
capsulatus_NDPK1_capsulatus_c: Nucleoside-diphosphate kinase (ATP:GDP) | 0.01 capsulatus_NDPK1_capsulatus_c upper bound [fraction_reaction] + ADP [capsulatus_c] + GTP [capsulatus_c] <-> 0.01 capsulatus_NDPK1_capsulatus_c lower bound [fraction_reaction] + ATP [capsulatus_c] + GDP(2-) [capsulatus_c] | several | - | capsulatus_MCA2886 or capsulatus_MCA2597 | -
capsulatus_RNDR2_capsulatus_c: Ribonucleoside-diphosphate reductase (GDP) | 0.01 capsulatus_RNDR2_capsulatus_c upper bound [fraction_reaction] + GDP(2-) [capsulatus_c] + thioredoxin [capsulatus_c] -> dGDP [capsulatus_c] + H2O [capsulatus_c] + thioredoxin disulfide [capsulatus_c] | several | - | capsulatus_MCA1634 or capsulatus_MCA1637 or capsulatus_MCA2543 | -
capsulatus_DGK1_capsulatus_c: Deoxyguanylate kinase (dGMP:ATP) | dGMP(2-) [capsulatus_c] + 0.01 capsulatus_DGK1_capsulatus_c upper bound [fraction_reaction] + ATP [capsulatus_c] <-> dGDP [capsulatus_c] + 0.01 capsulatus_DGK1_capsulatus_c lower bound [fraction_reaction] + ADP [capsulatus_c] | several | - | capsulatus_MCA2975 | -
capsulatus_NDPK5_capsulatus_c: Nucleoside-diphosphate kinase (ATP:dGDP) | 0.01 capsulatus_NDPK5_capsulatus_c upper bound [fraction_reaction] + ATP [capsulatus_c] + dGDP [capsulatus_c] <-> 0.01 capsulatus_NDPK5_capsulatus_c lower bound [fraction_reaction] + ADP [capsulatus_c] + dGTP(3-) [capsulatus_c] | several | - | capsulatus_MCA2886 or capsulatus_MCA2597 | -
capsulatus_TRDR_capsulatus_c: Thioredoxin reductase (NADPH) | 0.01 capsulatus_TRDR_capsulatus_c upper bound [fraction_reaction] + H(+) [capsulatus_c] + NADPH [capsulatus_c] + thioredoxin disulfide [capsulatus_c] -> NADP(+) [capsulatus_c] + thioredoxin [capsulatus_c] | several | - | capsulatus_MCA1694 | -
capsulatus_ICDHyi_capsulatus_c: 1 CO(2) + 1 2-oxoglutarate + 1 NADPH = 1 NADP(+) + 1 isocitrate(3-) | 0.01 capsulatus_ICDHyi_capsulatus_c upper bound [fraction_reaction] + isocitrate(3-) [capsulatus_c] + NADP(+) [capsulatus_c] -> 2-oxoglutarate [capsulatus_c] + CO(2) [capsulatus_c] + NADPH [capsulatus_c] | several | - | capsulatus_MCA3071 | -
capsulatus_GLYTA_capsulatus_c: Glycine transaminase | 0.01 capsulatus_GLYTA_capsulatus_c upper bound [fraction_reaction] + 2-oxoglutarate [capsulatus_c] + glycine [capsulatus_c] <-> 0.01 capsulatus_GLYTA_capsulatus_c lower bound [fraction_reaction] + L-glutamate [capsulatus_c] + glyoxylate [capsulatus_c] | several | - | capsulatus_MCA1406 | -
capsulatus_GLU5K_capsulatus_c: Glutamate 5-kinase | 0.01 capsulatus_GLU5K_capsulatus_c upper bound [fraction_reaction] + ATP [capsulatus_c] + L-glutamate [capsulatus_c] -> ADP [capsulatus_c] + L-gamma-glutamyl phosphate(2-) [capsulatus_c] | several | - | capsulatus_MCA2249 | -
capsulatus_G5SD_capsulatus_c: Glutamate-5-semialdehyde dehydrogenase | L-gamma-glutamyl phosphate(2-) [capsulatus_c] + 0.01 capsulatus_G5SD_capsulatus_c upper bound [fraction_reaction] + H(+) [capsulatus_c] + NADPH [capsulatus_c] -> L-glutamic 5-semialdehyde zwitterion [capsulatus_c] + NADP(+) [capsulatus_c] + phosphate [capsulatus_c] | several | - | capsulatus_MCA1880 | -
capsulatus_IDS1_capsulatus_c: Isopentenyl-diphosphate synthase | 0.01 capsulatus_IDS1_capsulatus_c upper bound [fraction_reaction] + H2O [capsulatus_c] + Isopentenyl diphosphate [capsulatus_c] + NADP(+) [capsulatus_c] -> 1-hydroxy-2-methyl-2-(E)-butenyl 4-diphosphate [capsulatus_c] + H(+) [capsulatus_c] + NADPH [capsulatus_c] | several | - | capsulatus_MCA1815 | -
capsulatus_IPDPS_capsulatus_c: 1-hydroxy-2-methyl-2-(E)-butenyl 4-diphosphate reductase (ipdp) | 0.01 capsulatus_IPDPS_capsulatus_c upper bound [fraction_reaction] + 1-hydroxy-2-methyl-2-(E)-butenyl 4-diphosphate [capsulatus_c] + H(+) [capsulatus_c] + NADH(2-) [capsulatus_c] -> H2O [capsulatus_c] + Isopentenyl diphosphate [capsulatus_c] + NAD(+) [capsulatus_c] | several | - | capsulatus_MCA1815 | -
capsulatus_OCTDPS_capsulatus_c: Octaprenyl pyrophosphate synthase | 0.01 capsulatus_OCTDPS_capsulatus_c upper bound [fraction_reaction] + Farnesyl diphosphate [capsulatus_c] + 5 Isopentenyl diphosphate [capsulatus_c] -> all-trans-Octaprenyl diphosphate [capsulatus_c] + 5 diphosphate(3-) [capsulatus_c] | several | - | capsulatus_MCA2996 | -
capsulatus_UDCPDPS_capsulatus_c: Undecaprenyl diphosphate synthase | 0.01 capsulatus_UDCPDPS_capsulatus_c upper bound [fraction_reaction] + Farnesyl diphosphate [capsulatus_c] + 8 Isopentenyl diphosphate [capsulatus_c] -> 8 diphosphate(3-) [capsulatus_c] + Undecaprenyl diphosphate [capsulatus_c] | several | - | capsulatus_MCA0571 | -
capsulatus_PPTGS_MC_capsulatus_c: Peptidoglycan subunit synthesis | N-acetylmuramoyl-L-alanyl-D-glutamyl-meso-2,6-diaminopimelyl-D-alanyl-D-alanine-diphosphoundecaprenyl-N-acetylglucosamine [capsulatus_c] + 0.01 capsulatus_PPTGS_MC_capsulatus_c upper bound [fraction_reaction] <-> Undecaprenyl diphosphate [capsulatus_c] + 0.01 capsulatus_PPTGS_MC_capsulatus_c lower bound [fraction_reaction] + H(+) [capsulatus_c] + peptido_MC [capsulatus_c] | several | - | - | -
capsulatus_UDCPDP_capsulatus_c: Undecaprenyl-diphosphatase | 0.01 capsulatus_UDCPDP_capsulatus_c upper bound [fraction_reaction] + H2O [capsulatus_c] + Undecaprenyl diphosphate [capsulatus_c] -> H(+) [capsulatus_c] + phosphate [capsulatus_c] + Undecaprenyl phosphate [capsulatus_c] | several | - | capsulatus_MCA0666 | -
capsulatus_PAPPT3_capsulatus_c: Phospho-N-acetylmuramoyl-pentapeptide-transferase (meso-2,6-diaminopimelate) | Undecaprenyl phosphate [capsulatus_c] + UDP-N-acetylmuramoyl-L-alanyl-D-glutamyl-6arboxy-L-lysyl-D-alanyl-D-alanine [capsulatus_c] + 0.01 capsulatus_PAPPT3_capsulatus_c upper bound [fraction_reaction] -> N-acetylmuramoyl-L-alanyl-D-glutamyl-meso-2,6-diaminopimelyl-D-alanyl-D-alanine-diphosphoundecaprenol [capsulatus_c] + UMP(2-) [capsulatus_c] | several | - | capsulatus_MCA2432 | -
capsulatus_UAGPT3_capsulatus_c: UDP-N-acetylglucosamine-N-acetylmuramyl-(pentapeptide)pyrophosphoryl-undecaprenol N-acetylglucosamine transferase | 0.01 capsulatus_UAGPT3_capsulatus_c upper bound [fraction_reaction] + UDP-N-acetyl-alpha-D-glucosamine(2-) [capsulatus_c] + N-acetylmuramoyl-L-alanyl-D-glutamyl-meso-2,6-diaminopimelyl-D-alanyl-D-alanine-diphosphoundecaprenol [capsulatus_c] -> H(+) [capsulatus_c] + N-acetylmuramoyl-L-alanyl-D-glutamyl-meso-2,6-diaminopimelyl-D-alanyl-D-alanine-diphosphoundecaprenyl-N-acetylglucosamine [capsulatus_c] + UDP [capsulatus_c] | several | - | capsulatus_MCA2429 | -
capsulatus_NTD2_capsulatus_c: 5'-nucleotidase (UMP) | UMP(2-) [capsulatus_c] + 0.01 capsulatus_NTD2_capsulatus_c upper bound [fraction_reaction] + H2O [capsulatus_c] -> uridine [capsulatus_c] + phosphate [capsulatus_c] | several | - | capsulatus_MCA0448 or capsulatus_MCA0827 or capsulatus_MCA1322 or capsulatus_MCA2418 | -
capsulatus_UMPK_capsulatus_c: UMP kinase | 0.01 capsulatus_UMPK_capsulatus_c upper bound [fraction_reaction] + ATP [capsulatus_c] + UMP(2-) [capsulatus_c] -> ADP [capsulatus_c] + UDP [capsulatus_c] | several | - | capsulatus_MCA0569 or capsulatus_MCA1414 | -
capsulatus_GLUDxi_capsulatus_c: Glutamate dehydrogenase  NAD | 0.01 capsulatus_GLUDxi_capsulatus_c upper bound [fraction_reaction] + L-glutamate [capsulatus_c] + H2O [capsulatus_c] + NAD(+) [capsulatus_c] -> 2-oxoglutarate [capsulatus_c] + H(+) [capsulatus_c] + NADH(2-) [capsulatus_c] + Ammonium [capsulatus_c] | several | - | capsulatus_MCA1684 or capsulatus_MCA1030 or capsulatus_MCA2039 or capsulatus_MCA2040 or capsulatus_MCA2202 | -
capsulatus_ILETA_capsulatus_c: Isoleucine transaminase | 0.01 capsulatus_ILETA_capsulatus_c upper bound [fraction_reaction] + 2-oxoglutarate [capsulatus_c] + L-isoleucine zwitterion [capsulatus_c] <-> 0.01 capsulatus_ILETA_capsulatus_c lower bound [fraction_reaction] + (S)-3-methyl-2-oxovalerate [capsulatus_c] + L-glutamate [capsulatus_c] | several | - | capsulatus_MCA2344 | -
capsulatus_MOD_3mop_capsulatus_c: 3-methyl-2-oxobutanoate dehydrogenase, 3-Methyl-2-oxopentanoate transforming | 0.01 capsulatus_MOD_3mop_capsulatus_c upper bound [fraction_reaction] + (S)-3-methyl-2-oxovalerate [capsulatus_c] + 2 H(+) [capsulatus_c] + Thiamine diphosphate [capsulatus_c] -> 2-Methyl-1-hydroxybutyl-TPP [capsulatus_c] + CO(2) [capsulatus_c] | several | - | capsulatus_MCA3002 | -
capsulatus_GLUCYS_capsulatus_c: Gamma-glutamylcysteine synthetase | 0.01 capsulatus_GLUCYS_capsulatus_c upper bound [fraction_reaction] + ATP [capsulatus_c] + Lysteine zwitterion [capsulatus_c] + L-glutamate [capsulatus_c] -> L-gamma-glutamyl-Lysteinate(1-) [capsulatus_c] + ADP [capsulatus_c] + H(+) [capsulatus_c] + phosphate [capsulatus_c] | several | - | capsulatus_MCA2467 | -
capsulatus_GTHS_capsulatus_c: Glutathione synthetase | 0.01 capsulatus_GTHS_capsulatus_c upper bound [fraction_reaction] + ATP [capsulatus_c] + L-gamma-glutamyl-Lysteinate(1-) [capsulatus_c] + glycine [capsulatus_c] -> ADP [capsulatus_c] + glutathione [capsulatus_c] + H(+) [capsulatus_c] + phosphate [capsulatus_c] | several | - | capsulatus_MCA2338 | -
capsulatus_GLYOX_capsulatus_c: Hydroxyacylglutathione hydrolase | (R)-lactate [capsulatus_c] + 0.01 capsulatus_GLYOX_capsulatus_c upper bound [fraction_reaction] + glutathione [capsulatus_c] + H(+) [capsulatus_c] -> (R)-S-lactoylglutathionate(1-) [capsulatus_c] + H2O [capsulatus_c] | several | - | capsulatus_MCA0343 | -
capsulatus_GTHPi_capsulatus_c: Glutathione peridoxase | 0.01 capsulatus_GTHPi_capsulatus_c upper bound [fraction_reaction] + 2 glutathione [capsulatus_c] + hydrogen peroxide [capsulatus_c] -> glutathione disulfide(2-) [capsulatus_c] + 2 H2O [capsulatus_c] | several | - | capsulatus_MCA0841 | -
capsulatus_GTHRDHpp_capsulatus_c: Glutathione hydralase (periplasmic) | 0.01 capsulatus_GTHRDHpp_capsulatus_c upper bound [fraction_reaction] + glutathione [capsulatus_c] + H2O [capsulatus_c] -> Lysteinylglycine [capsulatus_c] + L-glutamate [capsulatus_c] | several | - | capsulatus_MCA2148 | -
capsulatus_AMPTASECG_capsulatus_c: Alanyl aminopeptidase (cys-gly) | Lysteinylglycine [capsulatus_c] + 0.01 capsulatus_AMPTASECG_capsulatus_c upper bound [fraction_reaction] + H2O [capsulatus_c] -> Lysteine zwitterion [capsulatus_c] + glycine [capsulatus_c] | several | - | capsulatus_MCA0774 or capsulatus_MCA2099 | -
capsulatus_AGTi_capsulatus_c: Alanine glyoxylate aminotransferase  irreversible | glyoxylate [capsulatus_c] + 0.01 capsulatus_AGTi_capsulatus_c upper bound [fraction_reaction] + L-alanine zwitterion [capsulatus_c] <-> 0.01 capsulatus_AGTi_capsulatus_c lower bound [fraction_reaction] + glycine [capsulatus_c] + pyruvate [capsulatus_c] | several | - | capsulatus_MCA1406 or capsulatus_MCA0563 | -
capsulatus_GHMT2r_capsulatus_c: Glycine hydroxymethyltransferase, reversible | 0.01 capsulatus_GHMT2r_capsulatus_c upper bound [fraction_reaction] + L-serine [capsulatus_c] + (6S)-5,6,7,8-tetrahydrofolate [capsulatus_c] <-> 0.01 capsulatus_GHMT2r_capsulatus_c lower bound [fraction_reaction] + glycine [capsulatus_c] + H2O [capsulatus_c] + (6R)-5,10-methylenetetrahydrofolate [capsulatus_c] | several | - | capsulatus_MCA1660 or capsulatus_MCA0350 | -
capsulatus_GLYCL_capsulatus_c: Glycine Cleavage System | 0.01 capsulatus_GLYCL_capsulatus_c upper bound [fraction_reaction] + glycine [capsulatus_c] + NAD(+) [capsulatus_c] + (6S)-5,6,7,8-tetrahydrofolate [capsulatus_c] -> CO(2) [capsulatus_c] + (6R)-5,10-methylenetetrahydrofolate [capsulatus_c] + NADH(2-) [capsulatus_c] + Ammonium [capsulatus_c] | several | - | capsulatus_MCA0051 or capsulatus_MCA0350 | -
capsulatus_MOHMT_capsulatus_c: 3-methyl-2-oxobutanoate hydroxymethyltransferase | 0.01 capsulatus_MOHMT_capsulatus_c upper bound [fraction_reaction] + 3-methyl-2-oxobutanoate [capsulatus_c] + H2O [capsulatus_c] + (6R)-5,10-methylenetetrahydrofolate [capsulatus_c] -> 2-dehydropantoate [capsulatus_c] + (6S)-5,6,7,8-tetrahydrofolate [capsulatus_c] | several | - | capsulatus_MCA2314 | -
capsulatus_DPR_capsulatus_c: 2-dehydropantoate 2-reductase | 2-dehydropantoate [capsulatus_c] + 0.01 capsulatus_DPR_capsulatus_c upper bound [fraction_reaction] + H(+) [capsulatus_c] + NADPH [capsulatus_c] -> (R)-pantoate [capsulatus_c] + NADP(+) [capsulatus_c] | several | - | capsulatus_MCA2523 | -
capsulatus_MDHy_capsulatus_c: MDHy | 0.01 capsulatus_MDHy_capsulatus_c upper bound [fraction_reaction] + H(+) [capsulatus_c] + NADPH [capsulatus_c] + oxaloacetate [capsulatus_c] <-> 0.01 capsulatus_MDHy_capsulatus_c lower bound [fraction_reaction] + (S)-malate [capsulatus_c] + NADP(+) [capsulatus_c] | several | - | capsulatus_MCA0610 | -
capsulatus_MALt2_2pp: Malate transport via proton symport (2 H) (periplasm) | 0.01 capsulatus_MALt2_2pp upper bound [fraction_reaction] + 2 H(+) [capsulatus_p] + (S)-malate [capsulatus_p] <-> 0.01 capsulatus_MALt2_2pp lower bound [fraction_reaction] + 2 H(+) [capsulatus_c] + (S)-malate [capsulatus_c] | several | - | capsulatus_MCA1872 | -
capsulatus_FUM_capsulatus_c: Fumarase | 0.01 capsulatus_FUM_capsulatus_c upper bound [fraction_reaction] + fumarate(2-) [capsulatus_c] + H2O [capsulatus_c] <-> 0.01 capsulatus_FUM_capsulatus_c lower bound [fraction_reaction] + (S)-malate [capsulatus_c] | several | - | capsulatus_MCA1543 | -
capsulatus_MDH_capsulatus_c: Malate dehydrogenase | 0.01 capsulatus_MDH_capsulatus_c upper bound [fraction_reaction] + (S)-malate [capsulatus_c] + NAD(+) [capsulatus_c] <-> 0.01 capsulatus_MDH_capsulatus_c lower bound [fraction_reaction] + H(+) [capsulatus_c] + NADH(2-) [capsulatus_c] + oxaloacetate [capsulatus_c] | several | - | capsulatus_MCA0610 | -
capsulatus_NADHNQR2ipp: Na(+)-translocating NADH-quinone - NQR | 0.01 capsulatus_NADHNQR2ipp upper bound [fraction_reaction] + H(+) [capsulatus_c] + 2 Na(+) [capsulatus_c] + NADH(2-) [capsulatus_c] + Ubiquinone-8 [capsulatus_im] -> 2 Na(+) [capsulatus_p] + NAD(+) [capsulatus_c] + Ubiquinol-8 [capsulatus_im] | several | - | capsulatus_MCA2389 and capsulatus_MCA2388 and capsulatus_MCA2387 and capsulatus_MCA2386 and capsulatus_MCA2385 and capsulatus_MCA2384 | -
capsulatus_ATPSNaipp: ATP synthase F0 - Na+ - complex V | 3 Na(+) [capsulatus_p] + 0.01 capsulatus_ATPSNaipp upper bound [fraction_reaction] + ADP [capsulatus_c] + H(+) [capsulatus_c] + phosphate [capsulatus_c] -> 3 Na(+) [capsulatus_c] + ATP [capsulatus_c] + H2O [capsulatus_c] | several | - | (capsulatus_MCA0005 and capsulatus_MCA0006 and capsulatus_MCA0007 and capsulatus_MCA0008 and capsulatus_MCA0009 and capsulatus_MCA0010 and capsulatus_MCA0011 and capsulatus_MCA0012 and capsulatus_MCA0013) or (capsulatus_MCA2699 and capsulatus_MCA2700 and capsulatus_MCA2701 and capsulatus_MCA2707 and capsulatus_MCA2708 and capsulatus_MCA1556 and capsulatus_MCA3021) | -
capsulatus_CAt6pp: Calcium / sodium antiporter (1:1) | 0.01 capsulatus_CAt6pp upper bound [fraction_reaction] + Ca(2+) [capsulatus_c] + Na(+) [capsulatus_p] <-> 0.01 capsulatus_CAt6pp lower bound [fraction_reaction] + Ca(2+) [capsulatus_p] + Na(+) [capsulatus_c] | several | - | capsulatus_MCA0850 | -
capsulatus_CA2tex: Ca(2+) transport via diffusion (extracellular to periplasm) | Ca(2+) [capsulatus_e] + 0.01 capsulatus_CA2tex upper bound [fraction_reaction] <-> 0.01 capsulatus_CA2tex lower bound [fraction_reaction] + Ca(2+) [capsulatus_p] | several | - | - | -
capsulatus_NAt3pp: Sodium transport out via proton antiport (cytoplasm to periplasm) | 0.01 capsulatus_NAt3pp upper bound [fraction_reaction] + H(+) [capsulatus_p] + Na(+) [capsulatus_c] -> H(+) [capsulatus_c] + Na(+) [capsulatus_p] | several | - | capsulatus_MCA0545 or capsulatus_MCA1700 or capsulatus_MCA1762 or capsulatus_MCA2058 or capsulatus_MCA2735 | -
capsulatus_NA1tex: Na(+) transport via diffusion (extracellular to periplasm) | Na(+) [capsulatus_e] + 0.01 capsulatus_NA1tex upper bound [fraction_reaction] <-> 0.01 capsulatus_NA1tex lower bound [fraction_reaction] + Na(+) [capsulatus_p] | several | - | - | -
capsulatus_PIt7ipp: Phosphate transport in via three Na+ symporter (periplasm) | 0.01 capsulatus_PIt7ipp upper bound [fraction_reaction] + 3 Na(+) [capsulatus_p] + phosphate [capsulatus_p] -> 3 Na(+) [capsulatus_c] + phosphate [capsulatus_c] | several | - | capsulatus_MCA0070 | -
capsulatus_PYRt4pp: Pyruvate transport via sodium symport | pyruvate [capsulatus_p] + 0.01 capsulatus_PYRt4pp upper bound [fraction_reaction] + Na(+) [capsulatus_p] -> Na(+) [capsulatus_c] + pyruvate [capsulatus_c] | several | - | capsulatus_MCA1875 | -
capsulatus_ACHBS_capsulatus_c: 2-aceto-2-hydroxybutanoate synthase | 2-oxobutanoate [capsulatus_c] + 0.01 capsulatus_ACHBS_capsulatus_c upper bound [fraction_reaction] + H(+) [capsulatus_c] + pyruvate [capsulatus_c] -> (S)-2-hydroxy-2-ethyl-3-oxobutanoate [capsulatus_c] + CO(2) [capsulatus_c] | several | - | capsulatus_MCA1837 or capsulatus_MCA2270 or capsulatus_MCA2271 | -
capsulatus_KARI_capsulatus_c: Ketol-acid reductoisomerase | 0.01 capsulatus_KARI_capsulatus_c upper bound [fraction_reaction] + (S)-2-hydroxy-2-ethyl-3-oxobutanoate [capsulatus_c] <-> (R)-3-hydroxy-3-methyl-2-oxopentanoate [capsulatus_c] + 0.01 capsulatus_KARI_capsulatus_c lower bound [fraction_reaction] | several | - | capsulatus_MCA2272 | -
capsulatus_KARI_23dhmp_capsulatus_c: Ketol-acid reductoisomerase, (R)-2,3-Dihydroxy-3-methylpentanoate forming | 0.01 capsulatus_KARI_23dhmp_capsulatus_c upper bound [fraction_reaction] + (R)-3-hydroxy-3-methyl-2-oxopentanoate [capsulatus_c] + H(+) [capsulatus_c] + NADPH [capsulatus_c] -> (2R,3R)-2,3-dihydroxy-3-methylpentanoate [capsulatus_c] + NADP(+) [capsulatus_c] | several | - | capsulatus_MCA2272 | -
capsulatus_DHAD2_capsulatus_c: Dihydroxy-acid dehydratase (2,3-dihydroxy-3-methylpentanoate) | (2R,3R)-2,3-dihydroxy-3-methylpentanoate [capsulatus_c] + 0.01 capsulatus_DHAD2_capsulatus_c upper bound [fraction_reaction] -> (S)-3-methyl-2-oxovalerate [capsulatus_c] + H2O [capsulatus_c] | several | - | capsulatus_MCA2082 | -
capsulatus_MTDBi_capsulatus_c: nad(p)-dependent methylene h4mpt dehydrogenase | 0.01 capsulatus_MTDBi_capsulatus_c upper bound [fraction_reaction] + 5,10-methylene-tetrahydromethanopterin [capsulatus_c] + NADP(+) [capsulatus_c] -> 5,10-methenyltetrahydromethanopterin [capsulatus_c] + NADPH [capsulatus_c] | several | - | capsulatus_MCA3018 or capsulatus_MCA3019 | -
capsulatus_MCHi_capsulatus_c: n(5),n(10)-methenyltetrahydromethanopterin cyclohydrolase | 5,10-methenyltetrahydromethanopterin [capsulatus_c] + 0.01 capsulatus_MCHi_capsulatus_c upper bound [fraction_reaction] + H2O [capsulatus_c] -> 5-formyl-tetrahydromethanopterin [capsulatus_c] + H(+) [capsulatus_c] | several | - | capsulatus_MCA2863 | -
capsulatus_FTR_capsulatus_c: formylmethanofuran-tetrahydromethanopterin formyltransferase | 5-formyl-tetrahydromethanopterin [capsulatus_c] + 0.01 capsulatus_FTR_capsulatus_c upper bound [fraction_reaction] + methanofuranate [capsulatus_c] -> N-formylmethanofuran [capsulatus_c] + 5,6,7,8-tetrahydromethanopterin(3-) [capsulatus_c] + H(+) [capsulatus_c] | several | - | capsulatus_MCA2858 | -
capsulatus_FMFRDHi_capsulatus_c: formylmethanofuran dehydrogenase | N-formylmethanofuran [capsulatus_c] + 0.01 capsulatus_FMFRDHi_capsulatus_c upper bound [fraction_reaction] + H2O [capsulatus_c] -> methanofuranate [capsulatus_c] + formate [capsulatus_c] | several | - | capsulatus_MCA2857 or capsulatus_MCA2859 or capsulatus_MCA2860 | -
capsulatus_AICART2_capsulatus_c: AICART2 | 0.01 capsulatus_AICART2_capsulatus_c upper bound [fraction_reaction] + 5-amino-1-(5-phospho-D-ribosyl)imidazole-4arboxamide(2-) [capsulatus_c] + ATP [capsulatus_c] + formate [capsulatus_c] -> ADP [capsulatus_c] + 5-formamido-1-(5-phospho-D-ribosyl)imidazole-4arboxamide(2-) [capsulatus_c] + phosphate [capsulatus_c] | several | - | capsulatus_MCA1747 | -
capsulatus_IMPC_capsulatus_c: IMP cyclohydrolase | 0.01 capsulatus_IMPC_capsulatus_c upper bound [fraction_reaction] + 5-formamido-1-(5-phospho-D-ribosyl)imidazole-4arboxamide(2-) [capsulatus_c] -> H2O [capsulatus_c] + IMP(2-) [capsulatus_c] | several | - | capsulatus_MCA1747 | -
capsulatus_ADSS_capsulatus_c: Adenylosuccinate synthase | IMP(2-) [capsulatus_c] + 0.01 capsulatus_ADSS_capsulatus_c upper bound [fraction_reaction] + L-aspartate(1-) [capsulatus_c] + GTP [capsulatus_c] -> N(6)-(1,2-dicarboxylatoethyl)-AMP(4-) [capsulatus_c] + GDP(2-) [capsulatus_c] + 2 H(+) [capsulatus_c] + phosphate [capsulatus_c] | several | - | capsulatus_MCA1978 | -
capsulatus_ADSL1i_capsulatus_c: 1 AMP + 1 fumarate(2-) = 1 N(6)-(1,2-dicarboxylatoethyl)-AMP(4-) | N(6)-(1,2-dicarboxylatoethyl)-AMP(4-) [capsulatus_c] + 0.01 capsulatus_ADSL1i_capsulatus_c upper bound [fraction_reaction] <-> 0.01 capsulatus_ADSL1i_capsulatus_c lower bound [fraction_reaction] + AMP [capsulatus_c] + fumarate(2-) [capsulatus_c] | several | - | capsulatus_MCA1784 | -
capsulatus_FUMt2_2pp: Fumarate transport via proton symport (2 H) (periplasm) | fumarate(2-) [capsulatus_p] + 0.01 capsulatus_FUMt2_2pp upper bound [fraction_reaction] + 2 H(+) [capsulatus_p] <-> 0.01 capsulatus_FUMt2_2pp lower bound [fraction_reaction] + fumarate(2-) [capsulatus_c] + 2 H(+) [capsulatus_c] | several | - | capsulatus_MCA1872 | -
capsulatus_ADSL2r_capsulatus_c: Adenylosuccinate lyase | (2S)-2-[5-amino-1-(5-O-phosphonato-beta-D-ribosyl)imidazole-4arboxamido]succinate [capsulatus_c] + 0.01 capsulatus_ADSL2r_capsulatus_c upper bound [fraction_reaction] <-> 5-amino-1-(5-phospho-D-ribosyl)imidazole-4arboxamide(2-) [capsulatus_c] + 0.01 capsulatus_ADSL2r_capsulatus_c lower bound [fraction_reaction] + fumarate(2-) [capsulatus_c] | several | - | capsulatus_MCA1784 | -
capsulatus_AICART_capsulatus_c: Phosphoribosylaminoimidazolecarboxamide formyltransferase | 10-formyltetrahydrofolate(2-) [capsulatus_c] + 0.01 capsulatus_AICART_capsulatus_c upper bound [fraction_reaction] + 5-amino-1-(5-phospho-D-ribosyl)imidazole-4arboxamide(2-) [capsulatus_c] -> 5-formamido-1-(5-phospho-D-ribosyl)imidazole-4arboxamide(2-) [capsulatus_c] + (6S)-5,6,7,8-tetrahydrofolate [capsulatus_c] | several | - | capsulatus_MCA1747 or capsulatus_MCA2009 or capsulatus_MCA2219 | -
capsulatus_AHMTi_capsulatus_c: D-alanine 2-hydroxymethyltransferase | 2-methyl-L-serine [capsulatus_c] + (6S)-5,6,7,8-tetrahydrofolate [capsulatus_c] + 0.01 capsulatus_AHMTi_capsulatus_c upper bound [fraction_reaction] -> D-alanine zwitterion [capsulatus_c] + (6R)-5,10-methylenetetrahydrofolate [capsulatus_c] + H2O [capsulatus_c] | several | - | capsulatus_MCA0350 or capsulatus_MCA1660 | -
capsulatus_ALAALAr_capsulatus_c: D-alanine-D-alanine ligase (reversible) | 0.01 capsulatus_ALAALAr_capsulatus_c upper bound [fraction_reaction] + 2 D-alanine zwitterion [capsulatus_c] + ATP [capsulatus_c] -> D-alanyl-D-alanine [capsulatus_c] + ADP [capsulatus_c] + H(+) [capsulatus_c] + phosphate [capsulatus_c] | several | - | capsulatus_MCA2426 | -
capsulatus_UGLDDS2_capsulatus_c: UGLDDS2 | UDP-N-acetylmuramoyl-L-alanyl-D-gamma-glutamyl-L-lysine(3-) [capsulatus_c] + 0.01 capsulatus_UGLDDS2_capsulatus_c upper bound [fraction_reaction] + D-alanyl-D-alanine [capsulatus_c] + ATP [capsulatus_c] -> UDP-N-acetyl-alpha-D-muramoyl-L-alanyl-gamma-D-glutamyl-L-lysyl-D-alanyl-D-alanine [capsulatus_c] + ADP [capsulatus_c] + H(+) [capsulatus_c] + phosphate [capsulatus_c] | several | - | capsulatus_MCA1294 | -
capsulatus_UGMDDS_capsulatus_c: UDP-N-acetylmuramoyl-L-alanyl-D-glutamyl-meso-2,6-diaminopimeloyl-D-alanyl-D-alanine synthetase | 0.01 capsulatus_UGMDDS_capsulatus_c upper bound [fraction_reaction] + D-alanyl-D-alanine [capsulatus_c] + ATP [capsulatus_c] + UDP-N-acetylmuramoyl-L-alanyl-D-gamma-glutamyl-meso-2,6-diaminoheptanedioate(4-) [capsulatus_c] -> ADP [capsulatus_c] + H(+) [capsulatus_c] + phosphate [capsulatus_c] + UDP-N-acetylmuramoyl-L-alanyl-D-glutamyl-6arboxy-L-lysyl-D-alanyl-D-alanine [capsulatus_c] | several | - | capsulatus_MCA1294 | -
capsulatus_ALAR_capsulatus_c: Alanine racemase | 0.01 capsulatus_ALAR_capsulatus_c upper bound [fraction_reaction] + D-alanine zwitterion [capsulatus_c] -> L-alanine zwitterion [capsulatus_c] | several | - | capsulatus_MCA1734 | -
capsulatus_AOXSr_capsulatus_c: 8-amino-7-oxononanoate synthase | pimeloyl-CoA(5-) [capsulatus_c] + 0.01 capsulatus_AOXSr_capsulatus_c upper bound [fraction_reaction] + L-alanine zwitterion [capsulatus_c] + H(+) [capsulatus_c] -> 8-amino-7-oxononanoic acid zwitterion [capsulatus_c] + CO(2) [capsulatus_c] + CoA [capsulatus_c] | several | - | capsulatus_MCA1126 | -
capsulatus_ASPTA6_capsulatus_c: E L-alanine-alpha-keto acid aminotransferase | 0.01 capsulatus_ASPTA6_capsulatus_c upper bound [fraction_reaction] + L-aspartate(1-) [capsulatus_c] + pyruvate [capsulatus_c] <-> 0.01 capsulatus_ASPTA6_capsulatus_c lower bound [fraction_reaction] + L-alanine zwitterion [capsulatus_c] + oxaloacetate [capsulatus_c] | several | - | capsulatus_MCA0563 or capsulatus_MCA1406 | -
capsulatus_PHEPYRTA_capsulatus_c: phenylalanine:pyruvate aminotransferase | 0.01 capsulatus_PHEPYRTA_capsulatus_c upper bound [fraction_reaction] + L-phenylalanine [capsulatus_c] + pyruvate [capsulatus_c] <-> keto-phenylpyruvate [capsulatus_c] + 0.01 capsulatus_PHEPYRTA_capsulatus_c lower bound [fraction_reaction] + L-alanine zwitterion [capsulatus_c] | several | - | capsulatus_MCA1113 or capsulatus_MCA1417 or capsulatus_MCA2202 | -
capsulatus_SPTix_capsulatus_c: SPTix | 0.01 capsulatus_SPTix_capsulatus_c upper bound [fraction_reaction] + pyruvate [capsulatus_c] + L-serine [capsulatus_c] <-> 0.01 capsulatus_SPTix_capsulatus_c lower bound [fraction_reaction] + L-alanine zwitterion [capsulatus_c] + 3-hydroxypyruvate [capsulatus_c] | several | - | capsulatus_MCA1406 | -
capsulatus_UAMAS_capsulatus_c: UDP-N-acetylmuramoyl-L-alanine synthetase | UDP-N-acetyl-alpha-D-muramate [capsulatus_c] + 0.01 capsulatus_UAMAS_capsulatus_c upper bound [fraction_reaction] + L-alanine zwitterion [capsulatus_c] + ATP [capsulatus_c] -> ADP [capsulatus_c] + H(+) [capsulatus_c] + phosphate [capsulatus_c] + UDP-N-acetylmuramoyl-L-alaninate(3-) [capsulatus_c] | several | - | capsulatus_MCA2428 | -
capsulatus_UAMAGS_capsulatus_c: UDP-N-acetylmuramoyl-L-alanyl-D-glutamate synthetase | UDP-N-acetylmuramoyl-L-alaninate(3-) [capsulatus_c] + 0.01 capsulatus_UAMAGS_capsulatus_c upper bound [fraction_reaction] + ATP [capsulatus_c] + D-glutamate [capsulatus_c] -> ADP [capsulatus_c] + H(+) [capsulatus_c] + phosphate [capsulatus_c] + UDP-N-acetylmuramoyl-L-alanyl-D-glutamate(4-) [capsulatus_c] | several | - | capsulatus_MCA2431 | -
capsulatus_UAAGDS_capsulatus_c: UDP-N-acetylmuramoyl-L-alanyl-D-glutamyl-meso-2,6-diaminopimelate synthetase | UDP-N-acetylmuramoyl-L-alanyl-D-glutamate(4-) [capsulatus_c] + 0.01 capsulatus_UAAGDS_capsulatus_c upper bound [fraction_reaction] + meso-2,6-diaminopimelic acid dizwitterion [capsulatus_c] + ATP [capsulatus_c] -> UDP-N-acetylmuramoyl-L-alanyl-D-gamma-glutamyl-meso-2,6-diaminoheptanedioate(4-) [capsulatus_c] + ADP [capsulatus_c] + H(+) [capsulatus_c] + phosphate [capsulatus_c] | several | - | capsulatus_MCA2433 | -